Glycine, serine, alanine, and threonine metabolism in Sarcina nov ERR2230135
Subsystem of AGORA2 Sarcina nov ERR2230135, a genome-scale metabolic model of Sarcina nov ERR2230135, version 2.01. It holds 13 reactions and 18 genes.

reaction | equation | compartment | EC | gene rule | PMID
ASPKi: aspartate kinase, irreversible | L-aspartate + ATP → 4-Phospho-L-aspartate + ADP | cytosol | - | ERR2230135.contigs.RAST.CDS.1015 or ERR2230135.contigs.RAST.CDS.1495 | -
ASAD: aspartate-semialdehyde dehydrogenase | L-Aspartate 4-semialdehyde + Nicotinamide adenine dinucleotide phosphate + hydrogenphosphate ⇌ 4-Phospho-L-aspartate + proton + Nicotinamide adenine dinucleotide phosphate - reduced | cytosol | 1.2.1.11 | ERR2230135.contigs.RAST.CDS.1998 | -
CHOLSH: Choline sulfate sulfohydrolase | Choline sulfate + Water → Choline + proton + sulfate | cytosol | 3.1.6.6 | ERR2230135.contigs.RAST.CDS.2826 or ERR2230135.contigs.RAST.CDS.2485 or ERR2230135.contigs.RAST.CDS.37 | -
HSDx: homoserine dehydrogenase (NADH) | L-homoserine + Nicotinamide adenine dinucleotide ⇌ L-Aspartate 4-semialdehyde + proton + Nicotinamide adenine dinucleotide - reduced | cytosol | 1.1.1.3 | ERR2230135.contigs.RAST.CDS.3214 or ERR2230135.contigs.RAST.CDS.1339 | -
HSDy: homoserine dehydrogenase (NADPH) | L-homoserine + Nicotinamide adenine dinucleotide phosphate ⇌ L-Aspartate 4-semialdehyde + proton + Nicotinamide adenine dinucleotide phosphate - reduced | cytosol | 1.1.1.3 | ERR2230135.contigs.RAST.CDS.1339 or ERR2230135.contigs.RAST.CDS.3214 | -
HSK: homoserine kinase | ATP + L-homoserine → ADP + proton + O-phosphonato-L-homoserine(2-) | cytosol | 2.7.1.39 | ERR2230135.contigs.RAST.CDS.2949 | -
THRS: Threonine Synthase | Water + O-phosphonato-L-homoserine(2-) → hydrogenphosphate + L-threonine | cytosol | 4.2.3.1 | ERR2230135.contigs.RAST.CDS.2950 | -
THRD_L: L-Threonine Deaminase | L-threonine → 2-Oxobutanoate + Ammonium | cytosol | 4.3.1.19 | ERR2230135.contigs.RAST.CDS.3517 | -
PGCDr: 3-Phospho-D-glycerateNAD+ 2-oxidoreductase | 3-Phospho-D-glycerate + Nicotinamide adenine dinucleotide ⇌ 3-phosphonatooxypyruvate(3-) + proton + Nicotinamide adenine dinucleotide - reduced | cytosol | 1.1.1.95 | ERR2230135.contigs.RAST.CDS.3316 or ERR2230135.contigs.RAST.CDS.77 | -
PSP_L: Phosphoserine Phosphatase (L-Serine) | Water + O-Phospho-L-serine → hydrogenphosphate + L-serine | cytosol | 3.1.3.3 | ERR2230135.contigs.RAST.CDS.2645 or ERR2230135.contigs.RAST.CDS.3449 | -
GHMT2: glycine hydroxymethyltransferase | L-serine + 5,6,7,8-Tetrahydrofolate → Glycine + Water + 5,10-Methylenetetrahydrofolate | cytosol | - | ERR2230135.contigs.RAST.CDS.2047 | -
SPTc: serine-pyruvate aminotransferase | Pyruvate + L-serine ⇌ L-alanine + 3-hydroxypyruvate | cytosol | 2.6.1.51 | unknown gene and ERR2230135.contigs.RAST.CDS.78 | -
SARCOX: sarcosine oxidase | Water + O2 + Sarcosine → formaldehyde + Glycine + Hydrogen peroxide | cytosol | 1.5.3.1 | unknown gene and ERR2230135.contigs.RAST.CDS.1105 | -

Genes: ERR2230135.contigs.RAST.CDS.1998, ERR2230135.contigs.RAST.CDS.1015, ERR2230135.contigs.RAST.CDS.1495, ERR2230135.contigs.RAST.CDS.2826, ERR2230135.contigs.RAST.CDS.2485, ERR2230135.contigs.RAST.CDS.37, ERR2230135.contigs.RAST.CDS.2047, ERR2230135.contigs.RAST.CDS.3214, ERR2230135.contigs.RAST.CDS.1339, ERR2230135.contigs.RAST.CDS.2949, ERR2230135.contigs.RAST.CDS.3316, ERR2230135.contigs.RAST.CDS.77, ERR2230135.contigs.RAST.CDS.2645, ERR2230135.contigs.RAST.CDS.3449, ERR2230135.contigs.RAST.CDS.1105, ERR2230135.contigs.RAST.CDS.78, ERR2230135.contigs.RAST.CDS.3517, ERR2230135.contigs.RAST.CDS.2950